Biosynthesis of secondary metabolites - Allobranchiibius sp. GilTou73 (part 1 of 2)
KEGG pathway alx01110
Organism: Allobranchiibius sp. GilTou73 (Prokaryotes > Bacteria > Actinomycetota > Allobranchiibius)
Projected from a reference pathway through KEGG orthologs, so not all of it need apply to this organism.
Class: Pathway map

Valine/isoleucine biosynthesis, pyruvate => valine / 2-oxobutanoate => isoleucine (module M00019, complete in this genome):
1) Pyruvate <=> (S)-2-Acetolactate. (S)-2-Acetolactate + CO2 <=> 2 Pyruvate (R00226, EC 2.2.1.6). Catalysed by acetolactate synthase I/II/III large subunit: LVQ62_09040; acetolactate synthase I/III small subunit: ilvN (LVQ62_09045).
2) (S)-2-Acetolactate <=> 3-Hydroxy-3-methyl-2-oxobutanoic acid (R05071, EC 1.1.1.86). Catalysed by ketol-acid reductoisomerase: ilvC (LVQ62_09050).
3) 3-Hydroxy-3-methyl-2-oxobutanoic acid <=> (R)-2,3-Dihydroxy-3-methylbutanoate. (R)-2,3-Dihydroxy-3-methylbutanoate + NADP+ <=> 3-Hydroxy-3-methyl-2-oxobutanoic acid + NADPH + H+ (R04440, EC 1.1.1.86). Catalysed by ketol-acid reductoisomerase: ilvC.
* Alternative to steps 2-3: (S)-2-Acetolactate => (R)-2,3-Dihydroxy-3-methylbutanoate. (R)-2,3-Dihydroxy-3-methylbutanoate + NADP+ <=> (S)-2-Acetolactate + NADPH + H+ (R04439, EC 1.1.1.86). Catalysed by ketol-acid reductoisomerase: ilvC.
4) (R)-2,3-Dihydroxy-3-methylbutanoate <=> 3-Methyl-2-oxobutanoic acid. (R)-2,3-Dihydroxy-3-methylbutanoate <=> 3-Methyl-2-oxobutanoic acid + H2O (R04441, EC 4.2.1.9). Catalysed by dihydroxy-acid dehydratase: ilvD (LVQ62_09020).
5) 3-Methyl-2-oxobutanoic acid <=> L-Valine. L-Valine + 2-Oxoglutarate <=> 3-Methyl-2-oxobutanoic acid + L-Glutamate (R01214, EC 2.6.1.42). Catalysed by branched-chain amino acid aminotransferase: LVQ62_09060, LVQ62_11235.
6) New starting compound: 2-Oxobutanoate <=> (S)-2-Aceto-2-hydroxybutanoate. Pyruvate + 2-Oxobutanoate <=> (S)-2-Aceto-2-hydroxybutanoate + CO2 (R08648, EC 2.2.1.6). Catalysed by acetolactate synthase I/II/III large subunit: LVQ62_09040; acetolactate synthase I/III small subunit: ilvN.
7) (S)-2-Aceto-2-hydroxybutanoate <=> (R)-3-Hydroxy-3-methyl-2-oxopentanoate (R05069, EC 1.1.1.86). Catalysed by ketol-acid reductoisomerase: ilvC.
8) (R)-3-Hydroxy-3-methyl-2-oxopentanoate <=> (R)-2,3-Dihydroxy-3-methylpentanoate. (R)-2,3-Dihydroxy-3-methylpentanoate + NADP+ <=> (R)-3-Hydroxy-3-methyl-2-oxopentanoate + NADPH + H+ (R05068, EC 1.1.1.86). Catalysed by ketol-acid reductoisomerase: ilvC.
9) (R)-2,3-Dihydroxy-3-methylpentanoate <=> (S)-3-Methyl-2-oxopentanoic acid. (R)-2,3-Dihydroxy-3-methylpentanoate <=> (S)-3-Methyl-2-oxopentanoic acid + H2O (R05070, EC 4.2.1.9). Catalysed by dihydroxy-acid dehydratase: ilvD.
10) (S)-3-Methyl-2-oxopentanoic acid <=> L-Isoleucine. L-Isoleucine + 2-Oxoglutarate <=> (S)-3-Methyl-2-oxopentanoic acid + L-Glutamate (R02199, EC 2.6.1.42). Catalysed by branched-chain amino acid aminotransferase: LVQ62_09060, LVQ62_11235.

Histidine biosynthesis, PRPP => histidine (module M00026, complete in this genome):
1) 5-Phospho-alpha-D-ribose 1-diphosphate <=> 1-(5-Phospho-D-ribosyl)-ATP. 1-(5-Phospho-D-ribosyl)-ATP + Diphosphate <=> ATP + 5-Phospho-alpha-D-ribose 1-diphosphate (R01071, EC 2.4.2.17). Catalysed by ATP phosphoribosyltransferase: hisG (LVQ62_13460).
2) 1-(5-Phospho-D-ribosyl)-ATP <=> Phosphoribosyl-AMP. 1-(5-Phospho-D-ribosyl)-ATP + H2O <=> Phosphoribosyl-AMP + Diphosphate (R04035, EC 3.6.1.31). Catalysed by phosphoribosyl-ATP pyrophosphohydrolase: LVQ62_13465.
3) Phosphoribosyl-AMP <=> 5-(5-Phospho-D-ribosylaminoformimino)-1-(5-phosphoribosyl)-imidazole-4-carboxamide. Phosphoribosyl-AMP + H2O <=> 5-(5-Phospho-D-ribosylaminoformimino)-1-(5-phosphoribosyl)-imidazole-4-carboxamide (R04037, EC 3.5.4.19). Catalysed by phosphoribosyl-AMP cyclohydrolase: hisI (LVQ62_13375).
4) 5-(5-Phospho-D-ribosylaminoformimino)-1-(5-phosphoribosyl)-imidazole-4-carboxamide <=> N-(5'-Phospho-D-1'-ribulosylformimino)-5-amino-1-(5''-phospho-D-ribosyl)-4-imidazolecarboxamide (R04640, EC 5.3.1.16). Catalysed by phosphoribosyl isomerase A: priA (LVQ62_13985).
5) N-(5'-Phospho-D-1'-ribulosylformimino)-5-amino-1-(5''-phospho-D-ribosyl)-4-imidazolecarboxamide <=> D-erythro-1-(Imidazol-4-yl)glycerol 3-phosphate. N-(5'-Phospho-D-1'-ribulosylformimino)-5-amino-1-(5''-phospho-D-ribosyl)-4-imidazolecarboxamide + L-Glutamine <=> D-erythro-1-(Imidazol-4-yl)glycerol 3-phosphate + 1-(5'-Phosphoribosyl)-5-amino-4-imidazolecarboxamide + L-Glutamate (R04558, EC 4.3.2.10). Catalysed by imidazole glycerol-phosphate synthase subunit HisF: hisF (LVQ62_13445); imidazole glycerol-phosphate synthase subunit HisH: hisH (LVQ62_13990).
6) D-erythro-1-(Imidazol-4-yl)glycerol 3-phosphate <=> 3-(Imidazol-4-yl)-2-oxopropyl phosphate. D-erythro-1-(Imidazol-4-yl)glycerol 3-phosphate <=> 3-(Imidazol-4-yl)-2-oxopropyl phosphate + H2O (R03457, EC 4.2.1.19). Catalysed by imidazoleglycerol-phosphate dehydratase: hisB (LVQ62_14000).
7) 3-(Imidazol-4-yl)-2-oxopropyl phosphate <=> L-Histidinol phosphate. L-Histidinol phosphate + 2-Oxoglutarate <=> 3-(Imidazol-4-yl)-2-oxopropyl phosphate + L-Glutamate (R03243, EC 2.6.1.9). Catalysed by histidinol-phosphate aminotransferase: hisC (LVQ62_02470), LVQ62_14005.
8) L-Histidinol phosphate <=> L-Histidinol. L-Histidinol phosphate + H2O <=> L-Histidinol + Orthophosphate (R03013, EC 3.1.3.15). Catalysed by histidinol-phosphatase: hisN (LVQ62_16540).
9) L-Histidinol <=> L-Histidinal. L-Histidinol + NAD+ <=> L-Histidinal + NADH + H+ (R03012, EC 1.1.1.23). Catalysed by histidinol dehydrogenase: hisD (LVQ62_14010).
10) L-Histidinal <=> L-Histidine. L-Histidinal + H2O + NAD+ <=> L-Histidine + NADH + H+ (R01163, EC 1.1.1.23). Catalysed by histidinol dehydrogenase: hisD.

Siroheme biosynthesis, glutamyl-tRNA => siroheme (module M00846, complete in this genome):
1) L-Glutamyl-tRNA(Glu) <=> (S)-4-Amino-5-oxopentanoate. L-Glutamyl-tRNA(Glu) + NADPH + H+ <=> (S)-4-Amino-5-oxopentanoate + tRNA(Glu) + NADP+ (R04109, EC 1.2.1.70). Catalysed by glutamyl-tRNA reductase: LVQ62_00855.
2) (S)-4-Amino-5-oxopentanoate <=> 5-Aminolevulinate. 5-Aminolevulinate <=> (S)-4-Amino-5-oxopentanoate (R02272, EC 5.4.3.8). Catalysed by glutamate-1-semialdehyde 2,1-aminomutase: hemL (LVQ62_00830).
3) 5-Aminolevulinate <=> Porphobilinogen. 2 5-Aminolevulinate <=> Porphobilinogen + 2 H2O (R00036, EC 4.2.1.24). Catalysed by porphobilinogen synthase: hemB (LVQ62_00840).
4) Porphobilinogen <=> Hydroxymethylbilane. 4 Porphobilinogen + H2O <=> Hydroxymethylbilane + 4 Ammonia (R00084, EC 2.5.1.61). Catalysed by hydroxymethylbilane synthase: hemC (LVQ62_00850).
5) Hydroxymethylbilane <=> Uroporphyrinogen III. Hydroxymethylbilane <=> Uroporphyrinogen III + H2O (R03165, EC 4.2.1.75). Catalysed by uroporphyrinogen III methyltransferase / synthase: LVQ62_00845.
6) Uroporphyrinogen III <=> Precorrin 2. 2 S-Adenosyl-L-methionine + Uroporphyrinogen III <=> 2 S-Adenosyl-L-homocysteine + Precorrin 2 (R03194, EC 2.1.1.107). Catalysed by uroporphyrin-III C-methyltransferase / precorrin-2 dehydrogenase / sirohydrochlorin ferrochelatase: cobA (LVQ62_02065); uroporphyrinogen III methyltransferase / synthase: LVQ62_00845.
7) Precorrin 2 <=> Sirohydrochlorin. Precorrin 2 + NAD+ <=> Sirohydrochlorin + NADH + H+ (R03947, EC 1.3.1.76). Catalysed by uroporphyrin-III C-methyltransferase / precorrin-2 dehydrogenase / sirohydrochlorin ferrochelatase: cobA.
8) Sirohydrochlorin <=> Siroheme. Siroheme + 2 H+ <=> Fe2+ + Sirohydrochlorin (R02864, EC 4.99.1.4). Catalysed by uroporphyrin-III C-methyltransferase / precorrin-2 dehydrogenase / sirohydrochlorin ferrochelatase: cobA.

Glyoxylate cycle (module M00012, complete in this genome):
1) Acetyl-CoA + Oxaloacetate <=> Citrate. Citrate + CoA <=> Acetyl-CoA + H2O + Oxaloacetate (R00351, EC 2.3.3.1). Catalysed by citrate synthase: LVQ62_07790, LVQ62_10310, LVQ62_10315.
2) Citrate <=> cis-Aconitate. Citrate <=> cis-Aconitate + H2O (R01325, EC 4.2.1.3). Catalysed by aconitate hydratase: acnA (LVQ62_10805).
3) cis-Aconitate <=> Isocitrate. Isocitrate <=> cis-Aconitate + H2O (R01900, EC 4.2.1.3). Catalysed by aconitate hydratase: acnA.
4) Isocitrate <=> Glyoxylate. Isocitrate <=> Succinate + Glyoxylate (R00479, EC 4.1.3.1). Catalysed by isocitrate/methylisocitrate lyase: aceA (LVQ62_15430).
5) Acetyl-CoA + Glyoxylate <=> (S)-Malate. (S)-Malate + CoA <=> Acetyl-CoA + H2O + Glyoxylate (R00472, EC 2.3.3.9). Catalysed by malate synthase: aceB (LVQ62_14875), aceB (LVQ62_15435).
6) (S)-Malate <=> Oxaloacetate. (S)-Malate + NAD+ <=> Oxaloacetate + NADH + H+ (R00342, EC 1.1.1.37). Catalysed by malate dehydrogenase: LVQ62_07845.

Lycopene biosynthesis, geranylgeranyl-PP => lycopene (module M00097, complete in this genome):
1) Geranylgeranyl diphosphate <=> Prephytoene diphosphate. 2 Geranylgeranyl diphosphate <=> Diphosphate + Prephytoene diphosphate (R02065, EC 2.5.1.32). Catalysed by 15-cis-phytoene synthase: LVQ62_05430, hpnD (LVQ62_17090).
2) Prephytoene diphosphate <=> 15-cis-Phytoene. Prephytoene diphosphate <=> Diphosphate + 15-cis-Phytoene (R04218, EC 2.5.1.32). Catalysed by 15-cis-phytoene synthase: LVQ62_05430, hpnD.
3) 15-cis-Phytoene <=> 15,9'-dicis-Phytofluene. Reaction R09653. No gene is listed for this step.
4) 15,9'-dicis-Phytofluene <=> 9,15,9'-tricis-zeta-Carotene. Reaction R09654. No gene is listed for this step.
5) 9,15,9'-tricis-zeta-Carotene <=> 9,9'-dicis-zeta-Carotene. Reaction R09655. No gene is listed for this step.
6) 9,9'-dicis-zeta-Carotene <=> 7,9,9'-tricis-Neurosporene. Reaction R09656. No gene is listed for this step.
7) 7,9,9'-tricis-Neurosporene <=> 7,9,7',9'-tetracis-Lycopene. Reaction R09658. No gene is listed for this step.
8) 7,9,7',9'-tetracis-Lycopene <=> Lycopene. Reaction R07512. No gene is listed for this step.
9) From the product of step 2: 15-cis-Phytoene <=> all-trans-Phytofluene. 15-cis-Phytoene + Acceptor <=> all-trans-Phytofluene + Reduced acceptor (R09692, EC 1.3.99.28, 1.3.99.29, 1.3.99.31). Catalysed by phytoene desaturase: crtI (LVQ62_05425).
10) all-trans-Phytofluene <=> all-trans-zeta-Carotene. all-trans-Phytofluene + Acceptor <=> all-trans-zeta-Carotene + Reduced acceptor (R04787, EC 1.3.99.28, 1.3.99.29, 1.3.99.31). Catalysed by phytoene desaturase: crtI.
11) all-trans-zeta-Carotene <=> all-trans-Neurosporene. all-trans-zeta-Carotene + Reduced acceptor + Oxygen <=> all-trans-Neurosporene + 2 H2O + Acceptor (R04798, EC 1.3.99.26, 1.3.99.28, 1.3.99.31). Catalysed by phytoene desaturase: crtI.
12) all-trans-Neurosporene <=> Lycopene. all-trans-Neurosporene + Reduced acceptor + Oxygen <=> Lycopene + Acceptor + 2 H2O (R04800, EC 1.3.99.26, 1.3.99.31). Catalysed by phytoene desaturase: crtI.

Pantothenate biosynthesis, valine/L-aspartate => pantothenate (module M00119, complete in this genome):
1) L-Valine <=> 3-Methyl-2-oxobutanoic acid. Reaction R01214 (LVQ62_09060, LVQ62_11235), as in step 5 of module M00019.
2) 3-Methyl-2-oxobutanoic acid <=> 2-Dehydropantoate. 5,10-Methylenetetrahydrofolate + 3-Methyl-2-oxobutanoic acid + H2O <=> Tetrahydrofolate + 2-Dehydropantoate (R01226, EC 2.1.2.11). Catalysed by 3-methyl-2-oxobutanoate hydroxymethyltransferase: panB (LVQ62_14035).
3) 2-Dehydropantoate <=> (R)-Pantoate. (R)-Pantoate + NADP+ <=> 2-Dehydropantoate + NADPH + H+ (R02472, EC 1.1.1.169). Catalysed by 2-dehydropantoate 2-reductase: LVQ62_15415.
4) New starting compound: L-Aspartate <=> beta-Alanine. L-Aspartate <=> beta-Alanine + CO2 (R00489, EC 4.1.1.11, 4.1.1.15). Catalysed by aspartate 1-decarboxylase: LVQ62_07690; glutamate decarboxylase: LVQ62_12300.
5) (R)-Pantoate + beta-Alanine <=> Pantothenate. ATP + (R)-Pantoate + beta-Alanine <=> AMP + Diphosphate + Pantothenate (R02473, EC 6.3.2.1). Catalysed by pantoate--beta-alanine ligase: panC (LVQ62_01060).

Leucine biosynthesis, 2-oxoisovalerate => 2-oxoisocaproate (module M00432, complete in this genome):
1) 3-Methyl-2-oxobutanoic acid + Acetyl-CoA <=> alpha-Isopropylmalate. alpha-Isopropylmalate + CoA <=> Acetyl-CoA + 3-Methyl-2-oxobutanoic acid + H2O (R01213, EC 2.3.3.13). Catalysed by 2-isopropylmalate synthase: cimA (LVQ62_09065), leuA (LVQ62_14700).
2) alpha-Isopropylmalate <=> (2R,3S)-3-Isopropylmalate. alpha-Isopropylmalate <=> 2-Isopropylmaleate + H2O (R03968, EC 4.2.1.33). Catalysed by 3-isopropylmalate/(R)-2-methylmalate dehydratase large subunit: leuC (LVQ62_15855); 3-isopropylmalate/(R)-2-methylmalate dehydratase small subunit: leuD (LVQ62_15850). Then: (2R,3S)-3-Isopropylmalate <=> 2-Isopropylmaleate + H2O (R04001, EC 4.2.1.33). Catalysed by 3-isopropylmalate/(R)-2-methylmalate dehydratase large subunit: leuC; 3-isopropylmalate/(R)-2-methylmalate dehydratase small subunit: leuD.
3) (2R,3S)-3-Isopropylmalate => 4-Methyl-2-oxopentanoate. (2R,3S)-3-Isopropylmalate + NAD+ <=> (2S)-2-Isopropyl-3-oxosuccinate + NADH + H+ (R04426, EC 1.1.1.85). Catalysed by 3-isopropylmalate dehydrogenase: LVQ62_09055. Then: 4-Methyl-2-oxopentanoate + CO2 <=> (2S)-2-Isopropyl-3-oxosuccinate (R01652). Non-enzymatic.

C10-C20 isoprenoid biosynthesis, bacteria (module M00364, complete in this genome):
1) Dimethylallyl diphosphate + Isopentenyl diphosphate <=> Geranyl diphosphate. Dimethylallyl diphosphate + Isopentenyl diphosphate <=> Diphosphate + Geranyl diphosphate (R01658, EC 2.5.1.1). Catalysed by geranylgeranyl diphosphate synthase, type I: LVQ62_10575, LVQ62_17080.
2) Geranyl diphosphate + Isopentenyl diphosphate <=> trans,trans-Farnesyl diphosphate. Geranyl diphosphate + Isopentenyl diphosphate <=> Diphosphate + trans,trans-Farnesyl diphosphate (R02003, EC 2.5.1.10). Catalysed by geranylgeranyl diphosphate synthase, type I: LVQ62_10575, LVQ62_17080.
3) trans,trans-Farnesyl diphosphate + Isopentenyl diphosphate <=> Geranylgeranyl diphosphate. trans,trans-Farnesyl diphosphate + Isopentenyl diphosphate <=> Diphosphate + Geranylgeranyl diphosphate (R02061, EC 2.5.1.29). Catalysed by geranylgeranyl diphosphate synthase, type I: LVQ62_10575, LVQ62_17080.

Cysteine biosynthesis, serine => cysteine (module M00021, complete in this genome):
1) L-Serine <=> O-Acetyl-L-serine. L-Serine + Acetyl-CoA <=> O-Acetyl-L-serine + CoA (R00586, EC 2.3.1.30). Catalysed by serine O-acetyltransferase: cysE (LVQ62_02290), LVQ62_07425.
2) O-Acetyl-L-serine + Hydrogen sulfide <=> L-Cysteine. O-Acetyl-L-serine + Hydrogen sulfide <=> L-Cysteine + Acetate (R00897, EC 2.5.1.47). Catalysed by cysteine synthase: cysK (LVQ62_02295), LVQ62_08590.

Heme biosynthesis, plants and bacteria, glutamate => heme (module M00121, partly present):
1) L-Glutamate <=> L-Glutamyl-tRNA(Glu). tRNA(Glu) + L-Glutamate + ATP <=> L-Glutamyl-tRNA(Glu) + Diphosphate + AMP (R05578, EC 6.1.1.17). Catalysed by glutamyl-tRNA synthetase: gltX (LVQ62_15900).
2) L-Glutamyl-tRNA(Glu) <=> (S)-4-Amino-5-oxopentanoate. Reaction R04109 (LVQ62_00855), as in step 1 of module M00846.
3) (S)-4-Amino-5-oxopentanoate <=> 5-Aminolevulinate. Reaction R02272 (hemL), as in step 2 of module M00846.
4) 5-Aminolevulinate <=> Porphobilinogen. Reaction R00036 (hemB), as in step 3 of module M00846.
5) Porphobilinogen <=> Hydroxymethylbilane. Reaction R00084 (hemC), as in step 4 of module M00846.
6) Hydroxymethylbilane <=> Uroporphyrinogen III. Reaction R03165 (LVQ62_00845), as in step 5 of module M00846.
7) Uroporphyrinogen III <=> Coproporphyrinogen III. Uroporphyrinogen III <=> Coproporphyrinogen III + 4 CO2 (R03197, EC 4.1.1.37). Catalysed by uroporphyrinogen decarboxylase: hemE (LVQ62_10900).
8) Coproporphyrinogen III <=> Protoporphyrinogen IX. Reaction R03220 or R06895. No gene is listed for this step.
9) Protoporphyrinogen IX <=> Protoporphyrin. Protoporphyrinogen IX + 3 Oxygen <=> Protoporphyrin + 3 Hydrogen peroxide (R03222, EC 1.3.3.4). Catalysed by protoporphyrinogen/coproporphyrinogen III oxidase: hemG (LVQ62_10925).
10) Protoporphyrin <=> Heme. Protoporphyrin + Fe2+ <=> Heme + 2 H+ (R00310, EC 4.98.1.1). Catalysed by protoporphyrin/coproporphyrin ferrochelatase: LVQ62_10755.

Riboflavin biosynthesis, plants and bacteria, GTP => riboflavin/FMN/FAD (module M00125, partly present):
1) GTP <=> 2,5-Diamino-6-(5-phospho-D-ribosylamino)pyrimidin-4(3H)-one. GTP + 4 H2O <=> Formate + 2,5-Diamino-6-(5-phospho-D-ribosylamino)pyrimidin-4(3H)-one + 2 Orthophosphate (R00425, EC 3.5.4.25). Catalysed by 3,4-dihydroxy 2-butanone 4-phosphate synthase / GTP cyclohydrolase II: ribA (LVQ62_13475).
2) 2,5-Diamino-6-(5-phospho-D-ribosylamino)pyrimidin-4(3H)-one <=> 5-Amino-6-(5'-phosphoribosylamino)uracil. 2,5-Diamino-6-(5-phospho-D-ribosylamino)pyrimidin-4(3H)-one + H2O <=> 5-Amino-6-(5'-phosphoribosylamino)uracil + Ammonia (R03459, EC 3.5.4.26). Catalysed by diaminohydroxyphosphoribosylaminopyrimidine deaminase / 5-amino-6-(5-phosphoribosylamino)uracil reductase: ribD (LVQ62_13490).
3) 5-Amino-6-(5'-phosphoribosylamino)uracil <=> 5-Amino-6-(5'-phospho-D-ribitylamino)uracil. 5-Amino-6-(5'-phospho-D-ribitylamino)uracil + NADP+ <=> 5-Amino-6-(5'-phosphoribosylamino)uracil + NADPH + H+ (R03458, EC 1.1.1.193). Catalysed by diaminohydroxyphosphoribosylaminopyrimidine deaminase / 5-amino-6-(5-phosphoribosylamino)uracil reductase: ribD.
4) 5-Amino-6-(5'-phospho-D-ribitylamino)uracil <=> 5-Amino-6-(1-D-ribitylamino)uracil. Reaction R07280. No gene is listed for this step.
5) New starting compound: D-Ribulose 5-phosphate <=> L-3,4-Dihydroxybutan-2-one 4-phosphate. D-Ribulose 5-phosphate <=> L-3,4-Dihydroxybutan-2-one 4-phosphate + Formate (R07281, EC 4.1.99.12). Catalysed by 3,4-dihydroxy 2-butanone 4-phosphate synthase / GTP cyclohydrolase II: ribA.
6) 5-Amino-6-(1-D-ribitylamino)uracil + L-3,4-Dihydroxybutan-2-one 4-phosphate <=> 6,7-Dimethyl-8-(D-ribityl)lumazine. 5-Amino-6-(1-D-ribitylamino)uracil + L-3,4-Dihydroxybutan-2-one 4-phosphate <=> 6,7-Dimethyl-8-(D-ribityl)lumazine + 2 H2O + Orthophosphate (R04457, EC 2.5.1.78). Catalysed by 6,7-dimethyl-8-ribityllumazine synthase: ribH (LVQ62_13470).
7) 6,7-Dimethyl-8-(D-ribityl)lumazine <=> Riboflavin. 2 6,7-Dimethyl-8-(D-ribityl)lumazine <=> Riboflavin + 5-Amino-6-(1-D-ribitylamino)uracil (R00066, EC 2.5.1.9). Catalysed by riboflavin synthase: LVQ62_13485.
8) Riboflavin <=> FMN. ATP + Riboflavin <=> ADP + FMN (R00549, EC 2.7.1.26). Catalysed by riboflavin kinase / FMN adenylyltransferase: LVQ62_15035.
9) FMN <=> FAD. ATP + FMN <=> Diphosphate + FAD (R00161, EC 2.7.7.2). Catalysed by riboflavin kinase / FMN adenylyltransferase: LVQ62_15035.

Lysine biosynthesis, DAP aminotransferase pathway, aspartate => lysine (module M00527, partly present):
1) L-Aspartate <=> 4-Phospho-L-aspartate. Reaction R00480. No gene is listed for this step.
2) 4-Phospho-L-aspartate <=> L-Aspartate 4-semialdehyde. L-Aspartate 4-semialdehyde + Orthophosphate + NADP+ <=> 4-Phospho-L-aspartate + NADPH + H+ (R02291, EC 1.2.1.11). Catalysed by aspartate-semialdehyde dehydrogenase: LVQ62_01690, LVQ62_01695.
3) L-Aspartate 4-semialdehyde <=> (2S,4S)-4-Hydroxy-2,3,4,5-tetrahydrodipicolinate. L-Aspartate 4-semialdehyde + Pyruvate <=> (2S,4S)-4-Hydroxy-2,3,4,5-tetrahydrodipicolinate + H2O (R10147, EC 4.3.3.7). Catalysed by 4-hydroxy-tetrahydrodipicolinate synthase: dapA (LVQ62_09530).
4) (2S,4S)-4-Hydroxy-2,3,4,5-tetrahydrodipicolinate <=> 2,3,4,5-Tetrahydrodipicolinate. 2,3,4,5-Tetrahydrodipicolinate + NAD+ + H2O <=> (2S,4S)-4-Hydroxy-2,3,4,5-tetrahydrodipicolinate + NADH + H+ (R04198, EC 1.17.1.8). Catalysed by 4-hydroxy-tetrahydrodipicolinate reductase: dapB (LVQ62_09500). Alternatively: 2,3,4,5-Tetrahydrodipicolinate + NADP+ + H2O <=> (2S,4S)-4-Hydroxy-2,3,4,5-tetrahydrodipicolinate + NADPH + H+ (R04199, EC 1.17.1.8). Catalysed by 4-hydroxy-tetrahydrodipicolinate reductase: dapB.
5) 2,3,4,5-Tetrahydrodipicolinate <=> LL-2,6-Diaminoheptanedioate. Reaction R07613. No gene is listed for this step.
6) LL-2,6-Diaminoheptanedioate <=> meso-2,6-Diaminoheptanedioate (R02735, EC 5.1.1.7). Catalysed by diaminopimelate epimerase: dapF (LVQ62_09720).
7) meso-2,6-Diaminoheptanedioate <=> L-Lysine. meso-2,6-Diaminoheptanedioate <=> L-Lysine + CO2 (R00451, EC 4.1.1.20). Catalysed by diaminopimelate decarboxylase: lysA (LVQ62_08495).

Shikimate pathway, phosphoenolpyruvate + erythrose-4P => chorismate (module M00022, partly present):
1) Phosphoenolpyruvate + D-Erythrose 4-phosphate <=> 2-Dehydro-3-deoxy-D-arabino-heptonate 7-phosphate. Phosphoenolpyruvate + D-Erythrose 4-phosphate + H2O <=> 2-Dehydro-3-deoxy-D-arabino-heptonate 7-phosphate + Orthophosphate (R01826, EC 2.5.1.54). Catalysed by 3-deoxy-7-phosphoheptulonate synthase: LVQ62_10560.
2) 2-Dehydro-3-deoxy-D-arabino-heptonate 7-phosphate <=> 3-Dehydroquinate. 2-Dehydro-3-deoxy-D-arabino-heptonate 7-phosphate <=> 3-Dehydroquinate + Orthophosphate (R03083, EC 4.2.3.4). Catalysed by 3-dehydroquinate synthase: aroB (LVQ62_13600).
3) 3-Dehydroquinate <=> 3-Dehydroshikimate. 3-Dehydroquinate <=> 3-Dehydroshikimate + H2O (R03084, EC 4.2.1.10). Catalysed by 3-dehydroquinate dehydratase II: aroQ (LVQ62_03375).
4) 3-Dehydroshikimate <=> Shikimate. Reaction R02413. No gene is listed for this step.
5) Shikimate <=> Shikimate 3-phosphate. ATP + Shikimate <=> ADP + Shikimate 3-phosphate (R02412, EC 2.7.1.71). Catalysed by shikimate kinase: LVQ62_13605.
6) Shikimate 3-phosphate <=> 5-O-(1-Carboxyvinyl)-3-phosphoshikimate. Phosphoenolpyruvate + Shikimate 3-phosphate <=> Orthophosphate + 5-O-(1-Carboxyvinyl)-3-phosphoshikimate (R03460, EC 2.5.1.19). Catalysed by 3-phosphoshikimate 1-carboxyvinyltransferase: aroA (LVQ62_16525).
7) 5-O-(1-Carboxyvinyl)-3-phosphoshikimate <=> Chorismate. 5-O-(1-Carboxyvinyl)-3-phosphoshikimate <=> Chorismate + Orthophosphate (R01714, EC 4.2.3.5). Catalysed by chorismate synthase: aroC (LVQ62_13610).

Tryptophan biosynthesis, chorismate => tryptophan (module M00023, partly present):
1) Chorismate <=> Anthranilate. Chorismate + Ammonia <=> Anthranilate + Pyruvate + H2O (R00985, EC 4.1.3.27). Catalysed by anthranilate synthase component I: LVQ62_13370. Alternatively: Chorismate + L-Glutamine <=> Anthranilate + Pyruvate + L-Glutamate (R00986, EC 4.1.3.27). Catalysed by anthranilate synthase component I: LVQ62_13370.
2) Anthranilate <=> N-(5-Phospho-D-ribosyl)anthranilate. N-(5-Phospho-D-ribosyl)anthranilate + Diphosphate <=> Anthranilate + 5-Phospho-alpha-D-ribose 1-diphosphate (R01073, EC 2.4.2.18). Catalysed by anthranilate phosphoribosyltransferase: trpD (LVQ62_10480).
3) N-(5-Phospho-D-ribosyl)anthranilate <=> 1-(2-Carboxyphenylamino)-1-deoxy-D-ribulose 5-phosphate (R03509, EC 5.3.1.24). Catalysed by phosphoribosyl isomerase A: priA.
4) 1-(2-Carboxyphenylamino)-1-deoxy-D-ribulose 5-phosphate <=> Indoleglycerol phosphate. 1-(2-Carboxyphenylamino)-1-deoxy-D-ribulose 5-phosphate <=> Indoleglycerol phosphate + CO2 + H2O (R03508, EC 4.1.1.48). Catalysed by indole-3-glycerol phosphate synthase: trpC (LVQ62_13355).
5) Indoleglycerol phosphate <=> L-Tryptophan. L-Serine + Indoleglycerol phosphate <=> L-Tryptophan + D-Glyceraldehyde 3-phosphate + H2O (R02722, EC 4.2.1.20). Catalysed by tryptophan synthase alpha chain: trpA (LVQ62_13345); tryptophan synthase beta chain: trpB (LVQ62_13350).

Menaquinone biosynthesis, chorismate (+ polyprenyl-PP) => menaquinol (module M00116, partly present):
1) Chorismate <=> Isochorismate (R01717, EC 5.4.4.2). Catalysed by isochorismate synthase: LVQ62_06550.
2) Isochorismate <=> 2-Succinyl-5-enolpyruvyl-6-hydroxy-3-cyclohexene-1-carboxylate. Isochorismate + 2-Oxoglutarate <=> 2-Succinyl-5-enolpyruvyl-6-hydroxy-3-cyclohexene-1-carboxylate + CO2 (R08165, EC 2.2.1.9). Catalysed by 2-succinyl-5-enolpyruvyl-6-hydroxy-3-cyclohexene-1-carboxylate synthase: menD (LVQ62_06535).
3) 2-Succinyl-5-enolpyruvyl-6-hydroxy-3-cyclohexene-1-carboxylate <=> (1R,6R)-6-Hydroxy-2-succinylcyclohexa-2,4-diene-1-carboxylate. Reaction R08166. No gene is listed for this step.
4) (1R,6R)-6-Hydroxy-2-succinylcyclohexa-2,4-diene-1-carboxylate <=> 2-Succinylbenzoate. 2-Succinylbenzoate + H2O <=> (1R,6R)-6-Hydroxy-2-succinylcyclohexa-2,4-diene-1-carboxylate (R04031, EC 4.2.1.113). Catalysed by o-succinylbenzoate synthase: LVQ62_00745, menC (LVQ62_11180).
5) 2-Succinylbenzoate <=> 2-Succinylbenzoyl-CoA. Reaction R04030. No gene is listed for this step.
6) 2-Succinylbenzoyl-CoA <=> 1,4-Dihydroxy-2-naphthoyl-CoA. 2-Succinylbenzoyl-CoA <=> 1,4-Dihydroxy-2-naphthoyl-CoA + H2O (R07263, EC 4.1.3.36). Catalysed by naphthoate synthase: LVQ62_00735.
7) 1,4-Dihydroxy-2-naphthoyl-CoA <=> 1,4-Dihydroxy-2-naphthoate. Reaction R07262. No gene is listed for this step.
8) 1,4-Dihydroxy-2-naphthoate + all-trans-Polyprenyl diphosphate <=> Demethylmenaquinol. all-trans-Polyprenyl diphosphate + 1,4-Dihydroxy-2-naphthoate <=> Demethylmenaquinol + Diphosphate + CO2 (R10757, EC 2.5.1.74). Catalysed by 1,4-dihydroxy-2-naphthoate polyprenyltransferase: LVQ62_00765.
9) Demethylmenaquinol <=> Menaquinol. Demethylmenaquinol + S-Adenosyl-L-methionine <=> Menaquinol + S-Adenosyl-L-homocysteine (R09736, EC 2.1.1.163). Catalysed by demethylmenaquinone methyltransferase / 2-methoxy-6-polyprenyl-1,4-benzoquinol methylase: LVQ62_06560.

C5 isoprenoid biosynthesis, non-mevalonate pathway (module M00096, partly present):
1) D-Glyceraldehyde 3-phosphate + Pyruvate <=> 1-Deoxy-D-xylulose 5-phosphate. Pyruvate + D-Glyceraldehyde 3-phosphate <=> 1-Deoxy-D-xylulose 5-phosphate + CO2 (R05636, EC 2.2.1.7). Catalysed by 1-deoxy-D-xylulose-5-phosphate synthase: dxs (LVQ62_10830), LVQ62_17060.
2) 1-Deoxy-D-xylulose 5-phosphate <=> 2-C-Methyl-D-erythritol 4-phosphate. 2-C-Methyl-D-erythritol 4-phosphate + NADP+ <=> 1-Deoxy-D-xylulose 5-phosphate + NADPH + H+ (R05688, EC 1.1.1.267). Catalysed by 1-deoxy-D-xylulose-5-phosphate reductoisomerase: dxr (LVQ62_15195).
3) 2-C-Methyl-D-erythritol 4-phosphate <=> 4-(Cytidine 5'-diphospho)-2-C-methyl-D-erythritol. Reaction R05633. No gene is listed for this step.
4) 4-(Cytidine 5'-diphospho)-2-C-methyl-D-erythritol <=> 2-Phospho-4-(cytidine 5'-diphospho)-2-C-methyl-D-erythritol. 4-(Cytidine 5'-diphospho)-2-C-methyl-D-erythritol + ATP <=> 2-Phospho-4-(cytidine 5'-diphospho)-2-C-methyl-D-erythritol + ADP (R05634, EC 2.7.1.148). Catalysed by 4-diphosphocytidyl-2-C-methyl-D-erythritol kinase: LVQ62_00165.
5) 2-Phospho-4-(cytidine 5'-diphospho)-2-C-methyl-D-erythritol <=> 2-C-Methyl-D-erythritol 2,4-cyclodiphosphate. 2-Phospho-4-(cytidine 5'-diphospho)-2-C-methyl-D-erythritol <=> 2-C-Methyl-D-erythritol 2,4-cyclodiphosphate + CMP (R05637, EC 4.6.1.12). Catalysed by 2-C-methyl-D-erythritol 2,4-cyclodiphosphate synthase: ispF (LVQ62_06310).
6) 2-C-Methyl-D-erythritol 2,4-cyclodiphosphate <=> 1-Hydroxy-2-methyl-2-butenyl 4-diphosphate. Reaction R08689 or R10859. No gene is listed for this step.
7) 1-Hydroxy-2-methyl-2-butenyl 4-diphosphate <=> Isopentenyl diphosphate. 1-Hydroxy-2-methyl-2-butenyl 4-diphosphate + 2 Reduced ferredoxin + 2 H+ <=> Isopentenyl diphosphate + 2 Oxidized ferredoxin + H2O (R05884, EC 1.17.7.4). Catalysed by 4-hydroxy-3-methylbut-2-en-1-yl diphosphate reductase: LVQ62_07555, ispH (LVQ62_17070).
8) Isopentenyl diphosphate <=> Dimethylallyl diphosphate (R01123, EC 5.3.3.2). Catalysed by isopentenyl-diphosphate Delta-isomerase: idi (LVQ62_05395).

Threonine biosynthesis, aspartate => homoserine => threonine (module M00018, partly present):
1) L-Aspartate <=> 4-Phospho-L-aspartate. Reaction R00480. No gene is listed for this step.
2) 4-Phospho-L-aspartate <=> L-Aspartate 4-semialdehyde. Reaction R02291 (LVQ62_01690, LVQ62_01695), as in step 2 of module M00527.
3) L-Aspartate 4-semialdehyde <=> L-Homoserine. L-Homoserine + NAD+ <=> L-Aspartate 4-semialdehyde + NADH + H+ (R01773, EC 1.1.1.3). Catalysed by homoserine dehydrogenase: LVQ62_08500. Alternatively: L-Homoserine + NADP+ <=> L-Aspartate 4-semialdehyde + NADPH + H+ (R01775, EC 1.1.1.3). Catalysed by homoserine dehydrogenase: LVQ62_08500.
4) L-Homoserine <=> O-Phospho-L-homoserine. ATP + L-Homoserine <=> ADP + O-Phospho-L-homoserine (R01771, EC 2.7.1.39). Catalysed by homoserine kinase: thrB (LVQ62_08510).
5) O-Phospho-L-homoserine <=> L-Threonine. O-Phospho-L-homoserine + H2O <=> L-Threonine + Orthophosphate (R01466, EC 4.2.3.1). Catalysed by threonine synthase: thrC (LVQ62_08505).

Trehalose biosynthesis, D-glucose-1P => trehalose (module M00565, partly present):
1) D-Glucose 1-phosphate <=> ADP-glucose. ATP + D-Glucose 1-phosphate <=> Diphosphate + ADP-glucose (R00948, EC 2.7.7.27). Catalysed by glucose-1-phosphate adenylyltransferase: glgC (LVQ62_12220).
2) ADP-glucose <=> Amylose. Reaction R02421. No gene is listed for this step.
3) Amylose <=> Starch (R02110, EC 2.4.1.18). Catalysed by 1,4-alpha-glucan branching enzyme: glgB (LVQ62_08825).
4) Starch <=> Maltodextrin. Starch + n H2O <=> (n+1) Maltodextrin (R11261, EC 3.2.1.68). Catalysed by isoamylase: glgX (LVQ62_08880).
5) Maltodextrin <=> 1-alpha-D-[(1->4)-alpha-D-Glucosyl](n-1)-alpha-D-glucopyranoside (R01824, EC 5.4.99.15). Catalysed by (1->4)-alpha-D-glucan 1-alpha-D-glucosylmutase: treY (LVQ62_06070).
6) 1-alpha-D-[(1->4)-alpha-D-Glucosyl](n-1)-alpha-D-glucopyranoside <=> alpha,alpha-Trehalose. 1-alpha-D-[(1->4)-alpha-D-Glucosyl](n-1)-alpha-D-glucopyranoside + H2O <=> alpha,alpha-Trehalose + Maltodextrin (R11256, EC 3.2.1.141). Catalysed by maltooligosyltrehalose trehalohydrolase: treZ (LVQ62_06075).

Ornithine-ammonia cycle (module M00978, partly present):
1) Ammonia <=> L-Glutamine. ATP + L-Glutamate + Ammonia <=> ADP + Orthophosphate + L-Glutamine (R00253, EC 6.3.1.2). Catalysed by glutamine synthetase: LVQ62_00790, glnA (LVQ62_10280), LVQ62_14030.
2) L-Glutamine <=> Carbamoyl phosphate. 2 ATP + L-Glutamine + HCO3- + H2O <=> 2 ADP + Orthophosphate + L-Glutamate + Carbamoyl phosphate (R00575, EC 6.3.5.5). Catalysed by carbamoyl-phosphate synthase small subunit: carA (LVQ62_13565).
3) Carbamoyl phosphate <=> L-Citrulline. Reaction R01398. No gene is listed for this step.
4) L-Citrulline <=> N-(L-Arginino)succinate. ATP + L-Citrulline + L-Aspartate <=> AMP + Diphosphate + N-(L-Arginino)succinate (R01954, EC 6.3.4.5). Catalysed by argininosuccinate synthase: argG (LVQ62_13710).
5) N-(L-Arginino)succinate <=> L-Arginine. N-(L-Arginino)succinate <=> Fumarate + L-Arginine (R01086, EC 4.3.2.1). Catalysed by argininosuccinate lyase: argH (LVQ62_13815).
6) L-Arginine <=> CO2 + Ammonia. Reaction R13308. No gene is listed for this step.

Phenylalanine biosynthesis, chorismate => phenylpyruvate => phenylalanine (module M00024, partly present):
1) Chorismate <=> Prephenate (R01715, EC 5.4.99.5). Catalysed by chorismate mutase: LVQ62_05850.
2) Prephenate <=> Phenylpyruvate. Prephenate <=> Phenylpyruvate + H2O + CO2 (R01373, EC 4.2.1.51). Catalysed by prephenate dehydratase: pheA (LVQ62_02915).
3) Phenylpyruvate <=> L-Phenylalanine. L-Phenylalanine + 2-Oxoglutarate <=> Phenylpyruvate + L-Glutamate (R00694, EC 2.6.1.9). Catalysed by histidinol-phosphate aminotransferase: hisC, LVQ62_14005.

dTDP-L-Rha biosynthesis, Glc-1P => dTDP-L-Rha (module M00793, partly present):
1) D-Glucose 1-phosphate <=> dTDP-glucose. Reaction R02328. No gene is listed for this step.
2) dTDP-glucose <=> dTDP-4-oxo-6-deoxy-D-glucose. dTDP-glucose <=> dTDP-4-oxo-6-deoxy-D-glucose + H2O (R06513, EC 4.2.1.46). Catalysed by dTDP-glucose 4,6-dehydratase: rfbB (LVQ62_08365), LVQ62_11835.
3) dTDP-4-oxo-6-deoxy-D-glucose <=> dTDP-4-dehydro-beta-L-rhamnose (R06514, EC 5.1.3.13). Catalysed by dTDP-4-dehydrorhamnose 3,5-epimerase: rfbC (LVQ62_04630).
4) dTDP-4-dehydro-beta-L-rhamnose <=> dTDP-L-rhamnose. dTDP-L-rhamnose + NADP+ <=> dTDP-4-dehydro-beta-L-rhamnose + NADPH + H+ (R02777, EC 1.1.1.133). Catalysed by dTDP-4-dehydrorhamnose reductase: rfbD (LVQ62_08370).

Further reactions:
* OPC8-CoA <=> trans-2-Enoyl-OPC8-CoA. OPC8-CoA + FAD <=> trans-2-Enoyl-OPC8-CoA + FADH2 (R07888, EC 1.3.3.6). Catalysed by acyl-CoA oxidase: LVQ62_06905.
* 3-Oxo-OPC8-CoA <=> OPC6-CoA. OPC6-CoA + Acetyl-CoA <=> CoA + 3-Oxo-OPC8-CoA (R07891, EC 2.3.1.16). Catalysed by acetyl-CoA acyltransferase: LVQ62_10875.
* OPC6-CoA <=> trans-2-Enoyl-OPC6-CoA. OPC6-CoA + FAD <=> trans-2-Enoyl-OPC6-CoA + FADH2 (R07892, EC 1.3.3.6). Catalysed by acyl-CoA oxidase: LVQ62_06905.
* 3-Oxo-OPC6-CoA <=> OPC4-CoA. OPC4-CoA + Acetyl-CoA <=> CoA + 3-Oxo-OPC6-CoA (R07895, EC 2.3.1.16). Catalysed by acetyl-CoA acyltransferase: LVQ62_10875.
* OPC4-CoA <=> trans-2-Enoyl-OPC4-CoA. OPC4-CoA + FAD <=> trans-2-Enoyl-OPC4-CoA + FADH2 (R07896, EC 1.3.3.6). Catalysed by acyl-CoA oxidase: LVQ62_06905.
* 3-Oxo-OPC4-CoA <=> (+)-7-Isojasmonic acid CoA. (+)-7-Isojasmonic acid CoA + Acetyl-CoA <=> CoA + 3-Oxo-OPC4-CoA (R07899, EC 2.3.1.16). Catalysed by acetyl-CoA acyltransferase: LVQ62_10875.
* Acetyl-CoA <=> Acetoacetyl-CoA. 2 Acetyl-CoA <=> CoA + Acetoacetyl-CoA (R00238, EC 2.3.1.16, 2.3.1.9). Catalysed by acetyl-CoA C-acetyltransferase: LVQ62_00030, LVQ62_06915, LVQ62_08725, LVQ62_12860; acetyl-CoA acyltransferase: LVQ62_10875.
* 2-Phosphoglycolate <=> Glycolate. 2-Phosphoglycolate + H2O <=> Glycolate + Orthophosphate (R01334, EC 3.1.3.18). Catalysed by phosphoglycolate phosphatase: LVQ62_00725.
* Glycolate + Oxygen <=> Glyoxylate + Hydrogen peroxide (R00475, EC 1.1.3.15). Catalysed by glycolate dehydrogenase FAD-linked subunit: LVQ62_04900, LVQ62_09665; glycolate dehydrogenase FAD-binding subunit: LVQ62_04895; glycolate dehydrogenase iron-sulfur subunit: LVQ62_04885.
* Hydrogen peroxide <=> Oxygen. 2 Hydrogen peroxide <=> Oxygen + 2 H2O (R00009, EC 1.11.1.6). Catalysed by catalase: LVQ62_13895.
* Glycine <=> L-Serine. 5,10-Methylenetetrahydrofolate + Glycine + H2O <=> Tetrahydrofolate + L-Serine (R00945, EC 2.1.2.1). Catalysed by glycine hydroxymethyltransferase: LVQ62_08600.
* Glycine <=> Ammonia. Glycine + Tetrahydrofolate + NAD+ <=> 5,10-Methylenetetrahydrofolate + Ammonia + CO2 + NADH + H+ (R01221, EC 1.4.1.27). Catalysed by glycine cleavage system P protein (glycine dehydrogenase): gcvP (LVQ62_12940); dihydrolipoyl dehydrogenase: lpdA (LVQ62_10355), lpdA (LVQ62_13935); glycine cleavage system T protein (aminomethyltransferase): gcvT (LVQ62_10365); glycine cleavage system H protein: gcvH (LVQ62_12965).
* 2-Methoxy-6-all-trans-polyprenyl-1,4-benzoquinol <=> 5-Methoxy-2-methyl-3-(all-trans-polyprenyl)benzene-1,4-diol. S-Adenosyl-L-methionine + 2-Methoxy-6-all-trans-polyprenyl-1,4-benzoquinol <=> S-Adenosyl-L-homocysteine + 5-Methoxy-2-methyl-3-(all-trans-polyprenyl)benzene-1,4-diol (R09737, EC 2.1.1.201). Catalysed by demethylmenaquinone methyltransferase / 2-methoxy-6-polyprenyl-1,4-benzoquinol methylase: LVQ62_06560.
* D-Fructose 6-phosphate <=> D-Mannose 6-phosphate. D-Mannose 6-phosphate <=> D-Fructose 6-phosphate (R00772, EC 5.3.1.8). Catalysed by mannose-6-phosphate isomerase: manA (LVQ62_06245).
* D-Mannose 6-phosphate <=> D-Mannose 1-phosphate (R01818, EC 5.4.2.8). Catalysed by phosphomannomutase: LVQ62_08280, LVQ62_16185.
* D-Mannose 1-phosphate <=> GDP-mannose. GTP + D-Mannose 1-phosphate <=> Diphosphate + GDP-mannose (R00885, EC 2.7.7.13). Catalysed by mannose-1-phosphate guanylyltransferase: LVQ62_11725; mannose-1-phosphate guanylyltransferase: LVQ62_08135.
* Anthraniloyl-CoA <=> 2-Methylquinolin-4-ol. Anthraniloyl-CoA + 2 Malonyl-CoA <=> 2-Methylquinolin-4-ol + 3 CO2 + 3 CoA (R12049, EC 2.3.1.-). Catalysed by acyl carrier protein: LVQ62_14210, LVQ62_16280.
* Indoleglycerol phosphate <=> Indole. Indoleglycerol phosphate <=> Indole + D-Glyceraldehyde 3-phosphate (R02340, EC 4.2.1.20). Catalysed by tryptophan synthase alpha chain: trpA; tryptophan synthase beta chain: trpB.
* L-Methionine <=> S-Adenosyl-L-methionine. Orthophosphate + Diphosphate + S-Adenosyl-L-methionine <=> ATP + L-Methionine + H2O (R00177, EC 2.5.1.6). Catalysed by S-adenosylmethionine synthetase: metK (LVQ62_13530).
* dTDP-3-methyl-4-oxo-2,6-dideoxy-D-glucose <=> dTDP-3-methyl-4-oxo-2,6-dideoxy-L-allose (R08934, EC 5.1.3.-). Catalysed by 5-epimerase: LVQ62_08355.
* dTDP-4-oxo-2,6-dideoxy-D-allose <=> dTDP-4-oxo-2,6-dideoxy-L-mannose (R06433, EC 5.1.3.-). Catalysed by 5-epimerase: LVQ62_08355.
* dTDP-3-N,N-dimethylamino-2,3,6-trideoxy-4-keto-D-glucose <=> dTDP-3-N,N-dimethylamino-4-oxo-2,3,6-trideoxy-L-allose (R11046, EC 5.1.3.-). Catalysed by 5-epimerase: LVQ62_08355.
* Fe-coproporphyrin III <=> Heme. Fe-coproporphyrin III + 2 Hydrogen peroxide <=> Heme + 2 CO2 + 4 H2O (R11522, EC 1.3.98.5). Catalysed by hydrogen peroxide-dependent heme synthase: LVQ62_10930.
* L-Arogenate <=> L-Phenylalanine. L-Arogenate <=> L-Phenylalanine + H2O + CO2 (R00691, EC 4.2.1.51). Catalysed by prephenate dehydratase: pheA.
* trans,trans-Farnesyl diphosphate <=> di-trans,poly-cis-Undecaprenyl diphosphate. trans,trans-Farnesyl diphosphate + 8 Isopentenyl diphosphate <=> di-trans,poly-cis-Undecaprenyl diphosphate + 8 Diphosphate (R06447, EC 2.5.1.31). Catalysed by undecaprenyl diphosphate synthase: LVQ62_14660.
* Ultra-long-chain mono-unsaturated trans-2-enoyl-[acyl-carrier protein] <=> Ultra-long-chain mono-unsaturated acyl-[acyl-carrier protein]. Ultra-long-chain mono-unsaturated acyl-[acyl-carrier protein] + NAD+ <=> Ultra-long-chain mono-unsaturated trans-2-enoyl-[acyl-carrier protein] + NADH + H+ (R13269, EC 1.3.1.118). Catalysed by meromycolic acid enoyl-[acyl-carrier protein] reductase: fabI (LVQ62_12190).
